Organism: Saccharomyces cerevisiae
Category: Metabolite Pathway / Metabolic

## Description
The biosynthesis of cardiolipin (CL) begins in the endoplasmic reticulum. Glycerone phosphate interacts with an NADPH resulting in the release of NADP and glycerol 3-phosphate. Glycerol 3-phosphate reacts with glycerol-3-phosphate O-acyltransferase resulting in the release of 1-acyl-sn-glycerol 3-phosphate (lysophosphatidic acid or LysoPA). The resulting compound reacts with an acyl-CoA via lysophosphatidate acyltransferase, resulting in the release of a phosphatidic acid (PA or 1,2-diacyl-sn-glycerol 3-phosphate). Phosphatidic acid is transported to the mitochondrial outer membrane. Once in, it gets transported into the mitochondrial inner membrane. The phosphatidic acid reacts with cytidine triphosphate through a phosphatidate cytidyltransferase resulting in the release of a CDP-diacylglycerol (CDP-DG). The resulting compound reacts with a glycerol 3-phosphate through a CDP-diacylglycerol-glycerol-3-phosphate 3-phosphatidyltransferase resulting in the release of cytidine monophosphate and phosphatidylglycerophosphate (PGP). PGP reacts with phosphatidylglycerophosphatase GEP4 resulting in the release of phosphatidylglycerol (PG). PG reacts with a CDP-DG through a cardiolipin synthase resulting in the release of CL and cytidine monophosphate. Cardiolipin remodelling begins with the removal of an acyl chain to form 1-monolysocardiolipin (1-MLCL) via the lipase Cld1p. This is followed by the enzyme Taz1p transferring an acyl chain from a phospholipid (e.g. phosphatidylcholine) to reform cardiolipin.

## Steps
1. Hydrogen Ion + Glycerone phosphate + NADPH => NADP + Glycerol 3-phosphate
2. (2E)-Hexadecenoyl-CoA + Glycerol 3-phosphate => Coenzyme A + 1-palmitoylglycerol 3-phosphate; catalyst: Glycerol-3-phosphate O-acyltransferase (GPT2, SCT1)
3. Palmityl-CoA + 1-palmitoylglycerol 3-phosphate => Coenzyme A + PA(14:1(9Z)/14:1(9Z)); catalyst: oleoyl-CoA: lysophosphatidate acyltransferase (LOA1, ALE1, TGL4, SLC1, TGL5)
4. Transport: PA(14:1(9Z)/14:1(9Z)) [Mitochondrial Outer Membrane] => PA(14:1(9Z)/14:1(9Z)) [Inner Membrane]; transporter: Ups1/Mdm35p heterodimer (UPS1, MDM35)
5. Transport: PA(14:1(9Z)/14:1(9Z)) [Endoplasmic Reticulum] => PA(14:1(9Z)/14:1(9Z)) [Mitochondrial Outer Membrane]; transporter: ERMES COMPLEX (MMM1, MDM12, MDM10, MDM34)
6. Cytidine triphosphate + Hydrogen Ion + PA(14:1(9Z)/14:1(9Z)) => CDP-DG(14:1(9Z)/14:1(9Z)) + Pyrophosphate; catalyst: Phosphatidate cytidylyltransferase (CDS1, TAM41); EC 2.7.7.41
7. CDP-DG(14:1(9Z)/14:1(9Z)) + Glycerol 3-phosphate => Cytidine monophosphate + PGP(16:0/16:0) + Hydrogen Ion; catalyst: CDP-diacylglycerol--glycerol-3-phosphate 3-phosphatidyltransferase (PGS1); EC 2.7.8.5
8. Water + PGP(16:0/16:0) => PG(16:0/16:0) + Phosphate; catalyst: Phosphatidylglycerophosphatase GEP4, mitochondrial (GEP4); EC 3.1.3.27
9. PG(16:0/16:0) + CDP-DG(18:1(9Z)/24:0) => Cytidine monophosphate + CL(14:1(9Z)/14:1(9Z)/18:1(9Z)/24:0) + Hydrogen Ion; catalyst: Cardiolipin synthase (CMP-forming) (CRD1); EC 2.7.8.41
10. CL(14:1(9Z)/14:1(9Z)/18:1(9Z)/24:0) => CL(14:1(9Z)/14:1(9Z)/18:1(9Z)/24:0) (the change is not specified)
11. CL(14:1(9Z)/14:1(9Z)/18:1(9Z)/24:0) => 1-MLCL(0:0/16:0/16:0/16:0); catalyst: lipase Cldp1 (CENPK1137D_3078)
12. 1-MLCL(0:0/16:0/16:0/16:0) => 2-MLCL(16:0/16:0/16:0/0:0)
13. 2-MLCL(16:0/16:0/16:0/0:0) => 2-MLCL(16:0/16:0/16:0/0:0) (the change is not specified)
14. 2-MLCL(16:0/16:0/16:0/0:0) => CL(14:1(9Z)/14:1(9Z)/18:1(9Z)/24:0); catalyst: transacylase Taz1p (CENPK1137D_1833)

## Proteins
Glycerol-3-phosphate O-acyltransferase 2 (GPT2, P36148); Glycerol-3-phosphate O-acyltransferase 1 (SCT1, P32784); acyl-CoA:lyso-phospholipid acyltransferase (ALE1, Q08548); Probable 1-acyl-sn-glycerol-3-phosphate acyltransferase (SLC1, P33333); Lipase 4 (TGL4, P36165); Lysophosphatidic acid:oleoyl-CoA acyltransferase 1 (LOA1, Q06508); Lipase 5 (TGL5, Q12043); CDP-diacylglycerol--glycerol-3-phosphate 3-phosphatidyltransferase (PGS1, P25578); Phosphatidate cytidylyltransferase, mitochondrial (TAM41, P53230); Phosphatidylglycerophosphatase GEP4, mitochondrial (GEP4, P38812); Protein UPS1, mitochondrial (UPS1, Q05776); Mitochondrial distribution and morphology protein 34 (MDM34, P53083); Phosphatidate cytidylyltransferase (CDS1, P38221); Mitochondrial distribution and morphology protein 35 (MDM35, O60200); Maintenance of mitochondrial morphology protein 1 (MMM1, P41800); Mitochondrial distribution and morphology protein 10 (MDM10, P18409); Mitochondrial distribution and morphology protein 12 (MDM12, Q92328); Cardiolipin synthase (CMP-forming) (CRD1, Q07560); lipase Cldp1 (CENPK1137D_3078, N1P9W4); transacylase Taz1p (CENPK1137D_1833, N1NWI7)

## Metabolites
(2E)-Hexadecenoyl-CoA; 1-MLCL(0:0/16:0/16:0/16:0); 1-palmitoylglycerol 3-phosphate; 2-MLCL(16:0/16:0/16:0/0:0); CDP-DG(14:1(9Z)/14:1(9Z)); CDP-DG(18:1(9Z)/24:0); CL(14:1(9Z)/14:1(9Z)/18:1(9Z)/24:0); Coenzyme A; Cytidine monophosphate; Cytidine triphosphate; Glycerol 3-phosphate; Glycerone phosphate; Hydrogen Ion; NADP; NADPH; PA(14:1(9Z)/14:1(9Z)); PG(16:0/16:0); PGP(16:0/16:0); Palmityl-CoA; Phosphate; Pyrophosphate; Water

## References
PMID 8196651, PMID 7961476, PMID 15210723, PMID 7476212, PMID 8789261, PMID 9169874, PMID 11544256, PMID 8196765, PMID 24374639, PMID 7608137, PMID 1332308, PMID 8972579, PMID 8203164

Pathway: Cardiolipin Biosynthesis CL(14:1(9Z)/14:1(9Z)/18:1(9Z)/24:0) (SMP0009819, PW010677)